Pathway: Two-component system - Sinorhizobium fredii NGR234
KEGG pathway rhi02020
Organism: Sinorhizobium fredii NGR234 (Prokaryotes > Bacteria > Alphaproteobacteria > Sinorhizobium)
Derived from the reference map by orthology, which does not show that the pathway is active here.
Class: Environmental Information Processing > Signal transduction

Two-component signal transduction systems enable bacteria to sense, respond, and adapt to changes in their environment or in their intracellular state. Each two-component system consists of a sensor protein-histidine kinase (HK) and a response regulator (RR). In the prototypical two-component pathway, the sensor HK phosphorylates its own conserved His residue in response to a signal(s) in the environment. Subsequently, the phosphoryl group of HK is transferred onto a specific Asp residue on the RR. The activated RR can then effect changes in cellular physiology, often by regulating gene expression. Two-component pathways thus often enable cells to sense and respond to stimuli by inducing changes in transcription.

## Interactions and regulation (reference wiring, genes placed by orthology)
- Orthophosphate is linked to phoR (relation type not given).
- phoR activates phoB/NGR_b10640 [phoB]/NGR_b10660 [phoB] by phosphorylation.
- Potassium cation is linked to NGR_c22870 [envZ] (relation type not given).
- NGR_c22870 [envZ] activates NGR_c22860 [ompR] by phosphorylation.
- NGR_b16200 [cpxR] induces expression of degQ group (degQ, degP, NGR_b08960 [degP], NGR_c07830 [degP]).
- Potassium cation activates kdpD/NGR_c01200 [kdpD].
- kdpD/NGR_c01200 [kdpD] activates kdpE by phosphorylation.
- kdpE induces expression of kdpA, kdpB and kdpC.
- NGR_b20590 [tctE] activates NGR_b20600 [tctD] by phosphorylation.
- NGR_b20600 [tctD] induces expression of NGR_b00350 [tctA] group (NGR_b00350 [tctA], NGR_b01950 [tctA], NGR_b07720 [tctA], NGR_b20640 [tctA], NGR_b21100 [tctA], NGR_c25890 [tctA], NGR_c26340 [tctA], NGR_c26430 [tctA]), NGR_b00360 [tctB] group (NGR_b00360 [tctB], NGR_b07710 [tctB], NGR_b20630 [tctB], NGR_b21110 [tctB], NGR_c25900 [tctB]) and NGR_b00380 [tctC] group (NGR_b00380 [tctC], NGR_b07700 [tctC], NGR_b20620 [tctC], NGR_b21120 [tctC], NGR_c25910 [tctC]).
- glnD activates NGR_c14750 [glnB].
- NGR_c14750 [glnB] activates ntrB.
- ntrB activates ntrC by phosphorylation.
- ntrC induces expression of glnII group (glnII, glnA1, glnT, glnA3, glnA2).
- Nitrogen is linked to ntrB and NGR_c12980 [ntrY] (relation type not given).
- NGR_c12980 [ntrY] activates ntrX by phosphorylation.
- ntrX induces expression of nifA.
- Succinate/(S)-Malate/L-Aspartate is linked to dctB/NGR_b13970 [dctB] (relation type not given).
- dctB/NGR_b13970 [dctB] activates dctD/NGR_b13950 [dctD] by phosphorylation.
- dctD/NGR_b13950 [dctD] induces expression of dctA1/dctA2.
- NGR_b07790 [chvG]/NGR_c33920 [chvG] activates NGR_c33930 [chvI] by phosphorylation.
- The complex of cheA1/cheA2 + NGR_a01640 [mcp] group (NGR_a01640 [mcp], NGR_a03800 [mcp], NGR_b03780 [mcp], NGR_b18110 [mcp], NGR_b18470 [mcp], NGR_b19010 [mcp], NGR_b22620 [mcp], NGR_c00530 [mcp], NGR_c00850 [mcp], NGR_c02510 [mcp], NGR_c03230 [mcp], NGR_c04920 [mcp], NGR_c06650 [mcp], NGR_c10410 [mcp], NGR_c17120 [mcp], NGR_c17460 [mcp], NGR_c20850 [mcp], NGR_c30850 [mcp]) + cheW1 group (cheW1, cheW2, NGR_b03790 [cheW], NGR_c20840 [cheW]) activates NGR_c02530 [cheY]/NGR_c02580 [cheY]/NGR_c27590 [cheY] and cheB1 group (cheB1, cheB2, cheB3, NGR_c35170 [cheB], NGR_c35180 [cheBR]) by phosphorylation.
- cheB1 group inhibits NGR_a01640 [mcp] group by demethylation.
- cheR/NGR_b03800 [cheR]/NGR_c35180 [cheBR] activates NGR_a01640 [mcp] group by methylation.
- NGR_c07610 [divJ] activates NGR_c10800 [pleD] and NGR_c10790 [divK] by phosphorylation.
- NGR_c10790 [divK] activates NGR_c07870 [pleC]/NGR_c17310 [pleC].
- NGR_c10790 [divK] indirectly inhibits NGR_c16500 [cckA].
- NGR_c16500 [cckA] activates NGR_c27600 [chpT] by phosphorylation.
- NGR_c27600 [chpT] inhibits NGR_c28760 [cpdR] by phosphorylation.
- NGR_c27600 [chpT] activates NGR_c27580 [ctrA] by phosphorylation.
- NGR_c07870 [pleC]/NGR_c17310 [pleC] activates NGR_c10800 [pleD] by phosphorylation.
- NGR_c10800 [pleD] is linked to 3',5'-Cyclic diGMP (relation type not given).
- NGR_c34150 [regB] activates NGR_c34140 [regA] by phosphorylation.
- NGR_c34140 [regA] induces expression of NGR_c23620 [CYC]/NGR_c25510 [CYC]/NGR_c35500 [CYC], nifA, fbcF1/fbcF3/NGR_b08230 [UQCRFS1], fbcB, fbcC, fixN2/fixN1, fixO2/fixO1, fixQ, fixP2/fixP1, NGR_c01910 [cydA] and NGR_c01900 [cydB].

## Genes
- rhcC2 (NGR_a00790): outermembrane protein RhcC2; component of type III secretion apparatus [K02280]
- dctA1 (NGR_a01180): C4-dicarboxylate transport protein DctA1 [K11103]
- nifA (NGR_a01260): Sigma54-dependent transcription activator NifA; required for symbiotic nitrogen fixation [K02584]
- NGR_a01640: putative methyl-accepting chemotaxis protein [K03406]
- NGR_a02460: putative TRAP dicarboxylate transporter, DctP-like subunit [K11688]
- NGR_a02470: TRAP-type transport system large permease protein [K11690]
- NGR_a03800: probable methyl-accepting membrane chemoreceptor [K03406]
- NGR_b00210: extracytoplasmic solute receptor of TRAP-transport system [K11688]
- NGR_b00220: large transmembrane subunit, TRAP-transport system [K11690, K21393]
- NGR_b00230: small transmembrane subunit, TRAP-transport system [K11689]
- NGR_b00350: conserved hypothetical protein [K07793]
- NGR_b00360: hypothetical protein [K07794]
- NGR_b00380: putative periplasmic protein [K07795]
- NGR_b00800: predicted transcriptional regulatory protein FixK [K15861]
- NGR_b01950: putative transmembrane protein [K07793]
- NGR_b03220: putative signal transduction histidine kinase [K20975; EC 2.7.13.3]
- NGR_b03400: putative CitB, response regulator containing a CheY-like receiver domain and an HTH DNA-binding domain CitB [K07684]
- cpaB2 (NGR_b03680): CpaB2, Flp pilus assembly protein CpaB [K02279]
- cpaE2 (NGR_b03690): CpaE2 pilus assembly protein [K02282]
- pilA2 (NGR_b03720): PilA2 pilus assembly protein [K02651]
- cpaF1 (NGR_b03730): CpaF protein secretory protein kinase [K02283; EC 7.4.2.8]
- tadB1 (NGR_b03740): pilus assembly protein TadB [K12510]
- tadC2 (NGR_b03750): TadC, component of type IV pilus [K12511]
- cheB1 (NGR_b03760): CheB, chemotaxis response regulator containing a CheY-like receiver domain and a methylesterase domain CheB [K03412; EC 3.1.1.61, 3.5.1.44]
- cheA1 (NGR_b03770): chemotaxis protein CheA [K03407; EC 2.7.13.3]
- NGR_b03780: putative methyl-accepting chemotaxis protein [K03406]
- NGR_b03790: hypothetical protein [K03408]
- NGR_b03800: predicted CheR, methylase of chemotaxis methyl-accepting proteins CheR [K00575; EC 2.1.1.80]
- degQ (NGR_b05830): protease do precursor [K04771; EC 3.4.21.107]
- fbcF1 (NGR_b07090): ubiquinol-cytochrome c reductase iron-sulfur subunit [K00411; EC 7.1.1.8]
- NGR_b07700: hypothetical protein [K07795]
- NGR_b07710: conserved hypothetical protein [K07794]
- NGR_b07720: hypothetical protein [K07793]
- NGR_b07790: two-component sensor histidine kinase [K14980; EC 2.7.13.3]
- pilA3 (NGR_b08110): PilA3 pilus assembly protein [K02651]
- NGR_b08230: putative ubiquinol-cytochrome c reductase iron-sulfur subunit [K00411; EC 7.1.1.8]
- NGR_b08510: putative cation efflux system protein [K07798]
- NGR_b08520: putative heavy metal efflux pump [K07787]
- NGR_b08880: C4-dicarboxylate binding protein [K11688]
- NGR_b08890: conserved hypothetical DedA-like protein [K11690, K21393]
- NGR_b08900: probable ABC transport system, permease protein [K11689]
- NGR_b08960: putative serine protease do-like precursor [K04771; EC 3.4.21.107]
- NGR_b10640: putative response regulator of two-component system [K07657]
- NGR_b10660: response regulator in two-component regulatory system with PhoR [K07657]
- tadC3 (NGR_b10770): TadC pilus assembly protein [K12511]
- tadB2 (NGR_b10780): pilus assembly protein TadB [K12510]
- cpaF3 (NGR_b10790): CpaF pilus assembly protein, ATPase CpaF [K02283; EC 7.4.2.8]
- cpaE3 (NGR_b10810): pilus assembly protein [K02282]
- cpaC2 (NGR_b10860): CpaC pilus assembly protein [K02280]
- cpaB3 (NGR_b10870): CpaB pilus assembly protein [K02279]
- NGR_b10880: hypothetical protein [K02651]
- kdpA (NGR_b12460): potassium-transporting ATPase A chain, KdpA [K01546]
- kdpB (NGR_b12470): potassium-transporting ATPase B chain, KdpB [K01547; EC 7.2.2.6]
- kdpC (NGR_b12480): potassium-transporting ATPase C chain, KdpC [K01548]
- kdpD (NGR_b12490): sensory kinase in two-component regulatory system with KdpD, regulates kdp operon [K07646; EC 2.7.13.3]
- kdpE (NGR_b12500): response regulator in two-component regulatory system with KdpE, regulation of potassium translocation [K07667]
- NGR_b13950: two component, sigma54 specific, transcriptional regulator, Fis family [K10126]
- NGR_b13970: putative two-component sensor histidine kinase protein [K10125; EC 2.7.13.3]
- NGR_b16200: probable two-component response regulator protein [K07662]
- NGR_b18110: probable chemoreceptor Y4FA [K03406]
- NGR_b18470: methyl-accepting chemotaxis protein [K03406]
- NGR_b19010: probable chemoreceptor Y4FA [K03406]
- NGR_b19240: probable RND efflux membrane fusion protein precursor [K07799]
- NGR_b19250: probable RND efflux transporter [K07788]
- NGR_b19280: TRAP-type transport system large permease protein [K11690]
- NGR_b19290: TRAP-type transport system small permease protein [K11689]
- NGR_b19300: TRAP-type transport system periplasmic protein [K11688]
- dctA1 (NGR_b20450): C4-dicarboxylate transport protein [K11103]
- NGR_b20590: two component sensor kinase [K07649; EC 2.7.13.3]
- NGR_b20600: probable two-component response regulator protein [K07774]
- NGR_b20620: TRAP-T family transporter, periplasmic binding protein [K07795]
- NGR_b20630: TRAP-T family transporter, small [K07794]
- NGR_b20640: TRAP-T family transporter, large [K07793]
- glnII (NGR_b20670): glutamine synthetase II [K01915; EC 6.3.1.2]
- NGR_b21100: hypothetical protein [K07793]
- NGR_b21110: conserved hypothetical protein [K07794]
- NGR_b21120: hypothetical protein [K07795]
- dctA2 (NGR_b21870): DctA2, C4-dicarboxylate transport protein [K11103]
- dctB (NGR_b21880): DctB, C4-dicarboxylate transport sensor protein [K10125; EC 2.7.13.3]
- dctD (NGR_b21890): DctD, C4-dicarboxylate transport transcriptional regulatory protein [K10126]
- NGR_b22570: probable C4-dicarboxylate transport system, substrate-binding protein [K11688]
- NGR_b22580: probable C4-dicarboxylate transport system, permease protein [K11690, K21393]
- NGR_b22590: putative C4-dicarboxylate transport system, permease protein [K11689]
- NGR_b22620: methyl-accepting chemotaxis protein [K03406]
- rhcC2 (NGR_b22830): type II and III secretion system protein RhcC2 [K02280]
- dnaA (NGR_c00010): chromosomal replication initiator protein DnaA [K02313]
- NGR_c00170: RNA polymerase sigma-54 factor [K03092]
- glnD (NGR_c00320): [Protein-PII] uridylyltransferase [K00990; EC 2.7.7.59]
- NGR_c00530: methyl-accepting chemotaxis protein [K03406]
- NGR_c00850: methyl-accepting chemotaxis protein [K03406]
- NGR_c01050: putative transcriptional regulator, Crp/Fnr family [K10914]
- NGR_c01200: osmosensitive K+ channel signal transduction histidine kinase [K07646; EC 2.7.13.3]
- phoR (NGR_c01430): two component sensor histidine kinase protein, phosphate regulon sensor PhoR [K07636; EC 2.7.13.3]
- NGR_c01440: predicted phosphate ABC transporter, substrate-binding protein [K02040]
- phoB (NGR_c01490): phosphate regulon transcriptional regulatory protein PhoB [K07657]
- fadA (NGR_c01680): acetyl-CoA acetyltransferase [K00626; EC 2.3.1.9]
- NGR_c01900: cytochrome bd ubiquinol oxidase, subunit II [K00426; EC 7.1.1.7]
- NGR_c01910: cytochrome bd ubiquinol oxidase, subunit I [K00425; EC 7.1.1.7]
- NGR_c02100: putative polysaccharide biosynthesis/export protein [K01991]
- NGR_c02510: predicted chemotaxis methyl-accepting receptor protein [K03406]
- NGR_c02530: putative two-component response regulator receiver protein [K03413]
- cheA2 (NGR_c02540): Chemotaxis protein CheA [K03407; EC 2.7.13.3]
- cheW1 (NGR_c02550): putative CheW family chemotaxis protein [K03408]
- cheR (NGR_c02560): Chemotaxis protein methyltransferase, CheR-type [K00575; EC 2.1.1.80]
- cheB2 (NGR_c02570): Chemotaxis response regulator protein-glutamate methylesterase CheB [K03412; EC 3.1.1.61, 3.5.1.44]
- NGR_c02580: predicted signal transduction response regulator, contains receiver domain [K03413]
- motA (NGR_c02690): chemotaxis protein motility protein A [K02556]
- NGR_c02840: flagellin C protein [K02406]
- NGR_c02850: putative flagellin B [K02406]
- NGR_c02860: putative flagellin A [K02406]
- NGR_c02870: flagellin protein FlaD [K02406]
- glnA1 (NGR_c03210): glutamine synthetase protein [K01915; EC 6.3.1.2]
- NGR_c03230: predicted chemoreceptor y4fA [K03406]
- NGR_c04920: methyl-accepting chemotaxis protein [K03406]
- NGR_c05020: acetyl-CoA acetyltransferase [K00626; EC 2.3.1.9]
- NGR_c06340: TRAP-type transport system periplasmic protein [K11688]
- NGR_c06350: TRAP-type transport system small permease protein [K11689]
- NGR_c06360: TRAP-type transport system large permease protein [K11690]
- NGR_c06650: putative methyl-accepting chemotaxis receptor [K03406]
- NGR_c07610: two component sensor kinase [K11357; EC 2.7.13.3]
- NGR_c07830: serine protease do-like precursor [K04771; EC 3.4.21.107]
- NGR_c07870: two component sensor kinase [K07716; EC 2.7.13.3]
- NGR_c09290: lysyl-tRNA synthetase 2 [K14205; EC 2.3.2.3]
- NGR_c10120: polysaccharide export-related protein [K01991]
- NGR_c10130: putative transmembrane succinoglycan biosynthesis transport protein [K16692; EC 2.7.10.3]
- NGR_c10180: putative cytochrome oxidase assembly protein [K02259; EC 1.17.99.9]
- NGR_c10410: putative methyl-accepting chemotaxis protein [K03406]
- NGR_c10790: putative response regulator in two-component regulatory system [K11443]
- NGR_c10800: two component response regulator [K02488; EC 2.7.7.65]
- ntrB (NGR_c12960): nitrogen regulation protein NtrB [K07708; EC 2.7.13.3]
- ntrC (NGR_c12970): response regulator for gln [K07712]
- NGR_c12980: two component sensor kinase [K13598; EC 2.7.13.3]
- ntrX (NGR_c12990): nitrogen assimilation regulatory protein, NtrX [K13599]
- tolC (NGR_c13520): putative TolC outer membrane protein [K12340]
- glnT (NGR_c14410): glutamine synthetase III [K01915; EC 6.3.1.2]
- glnA3 (NGR_c14740): glutamine synthetase 1 [K01915; EC 6.3.1.2]
- NGR_c14750: nitrogen regulatory protein P-II [K04751]
- glsA (NGR_c16350): glutaminase [K01425; EC 3.5.1.2]
- NGR_c16500: two component sensor kinase [K13587; EC 2.7.13.3]
- fbcC (NGR_c16710): cytochrome c1 [K00413]
- fbcB (NGR_c16720): cytochrome B subunit of cytochrome bc1 [K00412]
- fbcF3 (NGR_c16730): ubiquinol-cytochrome C reductase iron-sulfur subunit [K00411; EC 7.1.1.8]
- NGR_c17120: probable chemoreceptor Y4FA [K03406]
- NGR_c17310: two component sensor kinase [K07716; EC 2.7.13.3]
- NGR_c17460: methyl-accepting chemotaxis protein [K03406]
- dctQ (NGR_c17680): tripartite ATP-independent periplasmictransporter, DctQ component [K11689]
- dctM (NGR_c17690): TRAP dicarboxylate transporter, DctM subunit [K11690]
- dctP (NGR_c17750): TRAP dicarboxylate transporter-DctP subunit [K11688]
- fixP2 (NGR_c17970): cytochrome-c oxidase FixP2 [K00406]
- fixO2 (NGR_c17980): cytochrome-c oxidase FixO2 [K00405]
- fixN2 (NGR_c17990): cytochrome-c oxidase FixN2 [K00404; EC 7.1.1.9]
- NGR_c19420: TRAP-type transport system large permease protein [K11690]
- NGR_c19430: TRAP-type transport system small permease protein [K11689]
- NGR_c19440: TRAP-type transport system periplasmic protein [K11688]
- degP (NGR_c20240): serine protease [K04771; EC 3.4.21.107]
- NGR_c20840: putative chemotaxis protein [K03408]
- NGR_c20850: putative methyl-accepting chemotaxis protein [K03406]
- glnA2 (NGR_c21450): glutamine synthetase [K01915; EC 6.3.1.2]
- NGR_c22860: putative two-component response regulator transcriptional regulatory protein [K07659]
- NGR_c22870: putative two-component sensor histidine kinase [K07638; EC 2.7.13.3]
- NGR_c23620: cytochrome c family protein [K08738]
- NGR_c25510: cytochrome c family protein [K08738]
- fixP1 (NGR_c25780): FixP3 cytochrome c oxidase membrane anchored subunit [K00406]
- fixQ (NGR_c25790): putative cbb3 cytochrome oxidase subunit FixQ protein [K00407]
- fixO1 (NGR_c25800): cytochrome C oxidase, FixO chain [K00405]
- fixN1 (NGR_c25810): cytochrome-c oxidase, FixN chain [K00404; EC 7.1.1.9]
- NGR_c25890: conserved hypothetical protein [K07793]
- NGR_c25900: hypothetical protein [K07794]
- NGR_c25910: tricarboxylic transport [K07795]
- NGR_c26210: putative two component transcriptional regulator [K07685]
- NGR_c26340: hypothetical protein [K07793]
- NGR_c26430: hypothetical protein [K07793]
- NGR_c27580: two component response regulator [K13584]
- NGR_c27590: putative two-component response regulator protein [K03413]
- NGR_c27600: hypothetical protein [K13588]
- NGR_c28760: putative two-component response regulator transcriptional regulatory protein [K13589]
- NGR_c29930: acyl-CoA thiolase [K00626; EC 2.3.1.9]
- cheW2 (NGR_c30840): chemotaxis protein, CheW family [K03408]
- NGR_c30850: methyl-accepting chemotaxis protein [K03406]
- NGR_c31550: citrate lyase, beta subunit [K01644; EC 4.1.3.34]
- NGR_c31990: alkaline phosphatase [K01113; EC 3.1.3.1]
- NGR_c32480: putative low molecular weight protein-tyrosine-phosphatase [K25307; EC 3.1.3.48]
- NGR_c32650: beta-lactamase, class C [K01467; EC 3.5.2.6]
- NGR_c32720: acetyl-CoA acetyltransferase [K00626; EC 2.3.1.9]
- NGR_c32870: putative transcriptional regulator, LuxR family [K07782]
- NGR_c33920: two component sensor histidine kinase [K14980; EC 2.7.13.3]
- NGR_c33930: two component signal transduction response regulator protein [K14981]
- NGR_c34140: signal transduction response regulator, receiver region [K15012]
- NGR_c34150: two-component sensor histidine kinase protein [K15011; EC 2.7.13.3]
- pilA1 (NGR_c34640): probable PilA pilus assembly protein [K02651]
- cpaB1 (NGR_c34660): pilus assembly protein CpaB [K02279]
- cpaC1 (NGR_c34670): pilus assembly protein CpaC, contains signal peptide [K02280]
- cpaE1 (NGR_c34690): pilus assembly protein CpaE [K02282]
- cpaF2 (NGR_c34700): pilus assembly protein ATPase CpaF [K02283; EC 7.4.2.8]
- NGR_c34710: putative type II/IV secretion system protein TadB, Flp pilus assembly protein TadB [K12510]
- tadC1 (NGR_c34720): components of type IV pilus TadC [K12511]
- cheB3 (NGR_c35160): chemotaxis protein-glutamate methylesterase [K03412; EC 3.1.1.61, 3.5.1.44]
- NGR_c35170: putative chemotaxis protein methyltransferase [K03412; EC 3.1.1.61, 3.5.1.44]
- NGR_c35180: putative signal transduction histidine kinase [K13924; EC 2.1.1.80, 3.1.1.61]
- NGR_c35500: cytochrome c, class I [K08738]

## Compounds on the reference map, across all species
Oxygen; Orthophosphate; Pyruvate; L-Glutamate; D-Glucose; Manganese; Oxaloacetate; Zinc cation; Succinate; L-Aspartate; L-Glutamine; Copper; Nitrite; D-Glucose 6-phosphate; Fumarate; (S)-Malate; Citrate; Acetoacetate; CO; Potassium cation; Nitrate; Hydrogen; Nickel; Magnesium cation; Ubiquinone; Nitric oxide; L-Noradrenaline; Nitrogen; L-Adrenaline; Menaquinone; L-Fucose; Trimethylamine N-oxide; Bacitracin; Tetrathionate; (3R)-3-Hydroxydodecanoyl-[acyl-carrier protein]; 2-Demethylmenaquinone; Fe-enterobactin; Vancomycin; Lead; Polymyxin B; N-(3-(S)-Hydroxybutyryl)homoserine lactone; 3-Hydroxy-palmitic acid methyl ester; Ramoplanin A2; Colistin sulfate; Fe3+; AI-2; 3',5'-Cyclic diGMP; CAI-1; 12-Methyltetradecanoic acid; cis-11-Methyl-2-dodecenoic acid; AIP-1; CSP; AIP-2; AIP-3; AIP-4; AgrD1 peptide

## Related pathways
- Oxidative phosphorylation; Peptidoglycan biosynthesis; Nitrogen metabolism; Bacterial chemotaxis; Flagellar assembly; Bacterial secretion system
